Path2Models BMID000000142004: Lysine degradation
Organism: Mycobacterium leprae (strain TN)
7 reactions and 15 genes.
The model assigns no subsystems; reactions are grouped by the KEGG pathway of their KEGG reaction, so a group may be only a fragment of its pathway. Arrows are two-way because the pipeline did not curate directions.

1. (S)-3-Hydroxybutanoyl-CoA hydro-lyase (MNXR1863_i), EC 4.2.1.-, 4.2.1.116, 4.2.1.17, 4.2.1.55
   H2O + crotonoyl-CoA(4-) ⇌ (S)-3-hydroxybutanoyl-CoA(4-)  (intracellular)
   Genes: ML0120 or ML1241 or ML1724 or ML2118 or ML2161 or ML2401 or ML2402
   KEGG R03026

2. (S)-3-Hydroxybutanoyl-CoA:NAD+ oxidoreductase (MNXR2899_i), EC 1.1.1.157, 1.1.1.211, 1.1.1.35
   H(+) + NADH(2-) + acetoacetyl-CoA(4-) ⇌ (S)-3-hydroxybutanoyl-CoA(4-) + NAD(+)  (intracellular)
   Genes: ML2161 or ML2461
   KEGG R01975

3. 4-Trimethylammoniobutanal:NAD+ 1-oxidoreductase (MNXR6959_i), EC 1.2.1.3, 1.2.1.47
   H2O + NAD(+) + 4-trimethylammoniobutanal ⇌ 2 H(+) + NADH(2-) + 4-(trimethylammonio)butanoate  (intracellular)
   Genes: ML2639
   KEGG R03283

4. Butanoyl-CoA:(acceptor) 2,3-oxidoreductase (MNXR410_i), EC 1.3.1.44, 1.3.8.1, 1.3.99.2
   H(+) + NADH(2-) + crotonoyl-CoA(4-) ⇌ butanoyl-CoA + NAD(+)  (intracellular)
   Genes: ML0660
   KEGG R01171

5. Acetyl-CoA:acetyl-CoA C-acetyltransferase (MNXR341_i), EC 2.3.1.16, 2.3.1.9
   CoA + acetoacetyl-CoA(4-) ⇌ 2 acetyl-CoA(4-)  (intracellular)
   Genes: ML1158 or ML2162 or ML2564
   KEGG R00238

6. R04313 (MNXR59624_i), EC 3.4.-.-
   2 H2O + Protein N6,N6,N6-trimethyl-L-lysine ⇌ N(6),N(6),N(6)-trimethyl-L-lysine + 2 protein polypeptide chain  (intracellular)
   Genes: ML0521
   KEGG R04313

7. Glutaryl-CoA:dihydrolipoamide S-succinyltransferase (MNXR15077_i), EC 2.3.1.61
   dihydrolipoylprotein + glutaryl-CoA(5-) ⇌ CoA + [Dihydrolipoyllysine-residue succinyltransferase] S-glutaryldihydrolipoyllysine  (intracellular)
   Genes: ML0861
   KEGG R02571

Genes: ML2161, ML2461, ML0120, ML1241, ML1724, ML2118, ML2401, ML2402, ML1158, ML2162, ML2564, ML0521, ML2639, ML0861, ML0660